Pathway: 2-Oxocarboxylic acid metabolism - Epinephelus fuscoguttatus (brown-marbled grouper)
KEGG pathway efo01210
Organism: Epinephelus fuscoguttatus (brown-marbled grouper) (Eukaryotes > Animals > Fishes > other Teleostei)
The steps and any description are KEGG's general ones. This genome's genes are matched to them by orthology.
Class: Pathway map

## Citrate cycle, first carbon oxidation, oxaloacetate => 2-oxoglutarate (module M00010, complete in this genome)
Step 1: Oxaloacetate + Acetyl-CoA => Citrate. Citrate + CoA <=> Acetyl-CoA + H2O + Oxaloacetate (R00351, EC 2.3.3.1). Catalysed by citrate synthase: cs (125891368).
Step 2: Citrate => Isocitrate. Citrate <=> cis-Aconitate + H2O (R01325, EC 4.2.1.3). Catalysed by aconitate hydratase: 125878932, aco2 (125880335), aco1 (125884062). Then: Isocitrate <=> cis-Aconitate + H2O (R01900, EC 4.2.1.3). Catalysed by aconitate hydratase: 125878932, aco2, aco1. Alternatively: Citrate <=> Isocitrate (R01324, EC 4.2.1.3). Catalysed by aconitate hydratase: 125878932, aco2, aco1.
Step 3: Isocitrate => 2-Oxoglutarate. Isocitrate + NADP+ <=> Oxalosuccinate + NADPH + H+ (R01899, EC 1.1.1.42). Catalysed by isocitrate dehydrogenase: 125880105, idh2 (125887238), idh1 (125899569). Then: Oxalosuccinate <=> 2-Oxoglutarate + CO2 (R00268, EC 1.1.1.42). Catalysed by isocitrate dehydrogenase: 125880105, idh2, idh1. Alternatively: Isocitrate + NADP+ <=> 2-Oxoglutarate + CO2 + NADPH + H+ (R00267, EC 1.1.1.42). Catalysed by isocitrate dehydrogenase: 125880105, idh2, idh1. Alternatively: Isocitrate + NAD+ <=> 2-Oxoglutarate + CO2 + NADH + H+ (R00709, EC 1.1.1.41). Catalysed by isocitrate dehydrogenase (NAD+): idh3a (125887397), idh3b (125887668), 125891178, idh3g (125891343), 125900136.

## Further reactions
- 3-Methyl-2-oxobutanoic acid <=> L-Valine. L-Valine + 2-Oxoglutarate <=> 3-Methyl-2-oxobutanoic acid + L-Glutamate (R01214, EC 2.6.1.42). Catalysed by branched-chain amino acid aminotransferase: bcat2 (125880060), bcat1 (125883145).
- (S)-3-Methyl-2-oxopentanoic acid <=> L-Isoleucine. L-Isoleucine + 2-Oxoglutarate <=> (S)-3-Methyl-2-oxopentanoic acid + L-Glutamate (R02199, EC 2.6.1.42). Catalysed by branched-chain amino acid aminotransferase: bcat2, bcat1.
- L-Glutamate => N-Acetyl-L-glutamate. Acetyl-CoA + L-Glutamate <=> CoA + N-Acetyl-L-glutamate (R00259, EC 2.3.1.1). Catalysed by N-acetylglutamate synthase: nags (125879292).
- N-Acetylornithine => L-Ornithine. N-Acetylornithine + H2O <=> Acetate + L-Ornithine (R00669, EC 3.5.1.14). Catalysed by aminoacylase: 125894269.
- 2-Oxoglutarate <=> L-Glutamate. L-Alanine + 2-Oxoglutarate <=> Pyruvate + L-Glutamate (R00258, EC 2.6.1.2). Catalysed by alanine transaminase: si:ch211-217a12.1 (125881546), 125895330, 125901684, gpt (125902274), gpt2 (125902708).
- Links 2-Oxoglutarate + L-Phenylalanine and L-Glutamate + Phenylpyruvate. L-Phenylalanine + 2-Oxoglutarate <=> Phenylpyruvate + L-Glutamate (R00694, EC 2.6.1.1). Catalysed by aspartate aminotransferase, cytoplasmic: 125885351, got1l1 (125890577), got1 (125903773); aspartate aminotransferase, mitochondrial: got2b (125903100).
- Links 2-Oxoglutarate + L-Tyrosine and L-Glutamate + 3-(4-Hydroxyphenyl)pyruvate. L-Tyrosine + 2-Oxoglutarate <=> 3-(4-Hydroxyphenyl)pyruvate + L-Glutamate (R00734, EC 2.6.1.1). Catalysed by aspartate aminotransferase, cytoplasmic: 125885351, got1l1, got1; aspartate aminotransferase, mitochondrial: got2b.
- 2-Oxoglutarate => Succinyl-CoA. 2-Oxoglutarate + CoA + NAD+ <=> Succinyl-CoA + CO2 + NADH + H+ (R08549, EC 1.2.1.105). Catalysed by 2-oxoglutarate dehydrogenase E1 component: ogdha (125889749), ogdhl (125903172), ogdhb (125905709); dihydrolipoyl dehydrogenase: dldh (125887801); 2-oxoglutarate dehydrogenase E2 component (dihydrolipoamide succinyltransferase): 125897159, dlst (125900520).
- 2-Oxoadipate => Glutaryl-CoA. 2-Oxoadipate + CoA + NAD+ <=> Glutaryl-CoA + CO2 + NADH + H+ (R01933, EC 1.2.1.-). Catalysed by dihydrolipoyl dehydrogenase: dldh; 2-oxoglutarate dehydrogenase E2 component (dihydrolipoamide succinyltransferase): 125897159, dlst; 2-oxoadipate dehydrogenase E1 component: dhtkd1 (125887743).
- 2-Oxoadipate <=> L-2-Aminoadipate. L-2-Aminoadipate + 2-Oxoglutarate <=> 2-Oxoadipate + L-Glutamate (R01939, EC 2.6.1.39). Catalysed by kynurenine/2-aminoadipate aminotransferase: aadat (125884475).
- Pyruvate => Acetyl-CoA. Pyruvate + CoA + NAD+ <=> Acetyl-CoA + CO2 + NADH + H+ (R00209, EC 1.2.1.104). Catalysed by pyruvate dehydrogenase E1 component subunit alpha: pdha1b (125882239), 125888300, pdha1a (125898304); pyruvate dehydrogenase E1 component subunit beta: pdhb (125893158); dihydrolipoyl dehydrogenase: dldh; pyruvate dehydrogenase E2 component (dihydrolipoyllysine-residue acetyltransferase): dlat (125898400).
- 3-Methyl-2-oxobutanoic acid => 2-Methylpropanoyl-CoA. 3-Methyl-2-oxobutanoic acid + CoA + NAD+ <=> 2-Methylpropanoyl-CoA + CO2 + NADH + H+ (R01210, EC 1.2.1.25). Catalysed by 2-oxoisovalerate dehydrogenase E1 component subunit alpha: bckdha (125888625); 2-oxoisovalerate dehydrogenase E1 component subunit beta: bckdhb (125893603); dihydrolipoyl dehydrogenase: dldh; 2-oxoisovalerate dehydrogenase E2 component (dihydrolipoyl transacylase): dbt (125896432).
- 2-Oxobutanoate <=> (S)-2-Aminobutanoate. (S)-2-Aminobutanoate + 2-Oxoglutarate <=> 2-Oxobutanoate + L-Glutamate (R10991, EC 2.6.1.42). Catalysed by branched-chain amino acid aminotransferase: bcat2, bcat1.
- 2-Oxobutanoate <=> (S)-2-Aminobutanoate. L-Alanine + 2-Oxobutanoate <=> Pyruvate + (S)-2-Aminobutanoate (R10992, EC 2.6.1.44). Catalysed by alanine-glyoxylate transaminase / (R)-3-amino-2-methylpropionate-pyruvate transaminase: 125905648, 125905649.
- (S)-3-Methyl-2-oxopentanoic acid => (S)-2-Methylbutanoyl-CoA. (S)-3-Methyl-2-oxopentanoic acid + CoA + NAD+ <=> (S)-2-Methylbutanoyl-CoA + CO2 + NADH + H+ (R03171, EC 1.2.1.25). Catalysed by 2-oxoisovalerate dehydrogenase E1 component subunit alpha: bckdha; 2-oxoisovalerate dehydrogenase E1 component subunit beta: bckdhb; dihydrolipoyl dehydrogenase: dldh; 2-oxoisovalerate dehydrogenase E2 component (dihydrolipoyl transacylase): dbt.
- Oxaloacetate <=> L-Aspartate. L-Aspartate + 2-Oxoglutarate <=> Oxaloacetate + L-Glutamate (R00355, EC 2.6.1.1). Catalysed by aspartate aminotransferase, cytoplasmic: 125885351, got1l1, got1; aspartate aminotransferase, mitochondrial: got2b.
- 4-Methyl-2-oxopentanoate <=> L-Leucine. L-Leucine + 2-Oxoglutarate <=> 4-Methyl-2-oxopentanoate + L-Glutamate (R01090, EC 2.6.1.42). Catalysed by branched-chain amino acid aminotransferase: bcat2, bcat1.
- 4-Methyl-2-oxopentanoate => 3-Methylbutanoyl-CoA. 4-Methyl-2-oxopentanoate + CoA + NAD+ <=> 3-Methylbutanoyl-CoA + CO2 + NADH + H+ (R01651, EC 1.2.1.25). Catalysed by 2-oxoisovalerate dehydrogenase E1 component subunit alpha: bckdha; 2-oxoisovalerate dehydrogenase E1 component subunit beta: bckdhb; dihydrolipoyl dehydrogenase: dldh; 2-oxoisovalerate dehydrogenase E2 component (dihydrolipoyl transacylase): dbt.
- L-Alanine <=> Pyruvate. L-Alanine + Glyoxylate <=> Pyruvate + Glycine (R00369, EC 2.6.1.44). Catalysed by alanine-glyoxylate transaminase / (R)-3-amino-2-methylpropionate-pyruvate transaminase: 125905648, 125905649; alanine-glyoxylate transaminase / serine-glyoxylate transaminase / serine-pyruvate transaminase: agxta (125896313), agxtb (125902464).
- Links 2-Oxo-5-methylthiopentanoic acid and Homomethionine. 2-Oxo-5-methylthiopentanoic acid + L-Amino acid <=> Homomethionine + 2-Oxo acid (R08622, EC 2.6.1.-). Catalysed by branched-chain amino acid aminotransferase: bcat2, bcat1.
- Links 2-Oxo-6-methylthiohexanoic acid and Dihomomethionine. 2-Oxo-6-methylthiohexanoic acid + L-Amino acid <=> Dihomomethionine + 2-Oxo acid (R08626, EC 2.6.1.-). Catalysed by branched-chain amino acid aminotransferase: bcat2, bcat1.

## Modules complete in this genome
- Lysine degradation, lysine => saccharopine => acetoacetyl-CoA (M00032)
- Citrate cycle, first carbon oxidation, oxaloacetate => 2-oxoglutarate (M00010)
- Citrate cycle, second carbon oxidation, 2-oxoglutarate => oxaloacetate (M00011)
- Pyruvate oxidation, pyruvate => acetyl-CoA (M00307)
